One subsystem of Path2Models BMID000000141444, a genome-scale metabolic model of Bacteroides fragilis (strain ATCC 25285 / NCTC 9343): 3 reactions and 2 genes.
The model assigns no subsystems; reactions are grouped by the KEGG pathway of their KEGG reaction, so a group may be only a fragment of its pathway. Arrows are two-way because the pipeline did not curate directions.

- 1-phenanthrol + CH3-R ⇌ L-argininium(1+) + 1-methoxyphenanthrene in the intracellular. R05657 (EC 2.1.1.-), encoded by BF1278 or BF4276.
- CH3-R + 1-Hydroxy-6-methoxypyrene ⇌ 1,6-Dimethoxypyrene + L-argininium(1+) in the intracellular. R09180 (EC 2.1.1.-), encoded by BF1278 or BF4276.
- H(+) + S-adenosyl-L-homocysteine + 1-Methoxypyrene ⇌ S-adenosyl-L-methionine + 1-Hydroxypyrene in the intracellular. R09177 (EC 2.1.1.-), encoded by BF1278 or BF4276.

Subsystem: Polycyclic aromatic hydrocarbon degradation